One subsystem of GCA_014931415.1 (dienerlab/2026_strain_course), a genome-scale metabolic model of an organism or community that the file does not name: 6 reactions and 6 genes.

1. (R)-3-Hydroxytetradecanoly-[acyl-carrier-protein]:UDP-N-acetyl-glucosamine 3-O-(3-hydroxytetradecanoyl)transferase, EC 2.3.1.129
   UDP-N-acetylglucosamine + HMA => UDP-3-O-(beta-hydroxymyristoyl)-N-acetylglucosamine + ACP  (cytosol)
   Genes: CP063121_1_910

2. UDP-3-O-[(3R)-3-hydroxymyristoyl]-N-acetylglucosamine amidohydrolase, EC 3.5.1.108
   H2O + UDP-3-O-(beta-hydroxymyristoyl)-N-acetylglucosamine <=> Acetate + UDP-3-O-(beta-hydroxymyristoyl)-D-glucosamine  (cytosol)
   Genes: CP063121_1_1120

3. (3R)-3-hydroxymyristoyl-[acyl-carrier protein]:UDP-3-O-[(3R)-3-hydroxymyristoyl]-alpha-D-glucosamine N-acetyltransferase, EC 2.3.1.191
   UDP-3-O-(beta-hydroxymyristoyl)-D-glucosamine + HMA => H+ + UDP-2,3-bis(3-hydroxytetradecanoyl)glucosamine + ACP  (cytosol)
   Genes: CP063121_1_908

4. UDP-2,3-bis[(3R)-3-hydroxymyristoyl]-alpha-D-glucosamine 2,3-bis[(3R)-3-hydroxymyristoyl]-beta-D-glucosaminyl 1-phosphate phosphohydrolase, EC 3.6.1.54
   H2O + UDP-2,3-bis(3-hydroxytetradecanoyl)glucosamine => 2 H+ + UMP + Lipid X  (cytosol)
   Genes: CP063121_1_762

5. UDP-2,3-bis(3-hydroxytetradecanoyl)glucosamine:2,3-bis-(3-hydroxytetradecanoyl)-alpha-D-glucosaminyl-1-phosphate 2,3-bis(3-hydroxytetradecanoyl)-glucosaminyltransferase, EC 2.4.1.182
   UDP-2,3-bis(3-hydroxytetradecanoyl)glucosamine + Lipid X <=> UDP + Lipid A disaccharide  (cytosol)
   Genes: CP063121_1_911

6. ATP:2,3,2',3'-tetrakis(3-hydroxytetradecanoyl)-D-glucosaminyl-beta-D-1,6-glucosaminyl-alpha-phosphate 4-O'-phosphotransferase, EC 2.7.1.130
   ATP + Lipid A disaccharide => H+ + ADP + Lipid IV(A)  (cytosol)
   Genes: CP063121_1_1190

Genes: CP063121_1_762, CP063121_1_1120, CP063121_1_911, CP063121_1_1190, CP063121_1_908, CP063121_1_910

Subsystem: lipid IVA biosynthesis (H. pylori)